813.94 (emmamglass/PATHGENN): Lysine biosynthesis
Organism: Chlamydia trachomatis
14 reactions and 6 genes.
The model file names no subsystems; reactions are grouped by the subsystem or pathway that their identifiers have in BiGG, VMH, KEGG or MetaCyc, so a group may be only a fragment of its pathway.
Identifiers like ctr:CT_390 are KEGG genes, often of other species, which seem to stand in for this genome's matching genes.

1. N6-Acetyl-LL-2,6-diaminoheptanedioate amidohydrolase, EC 3.5.1.47
   N-acetyl-LL-2,6-diaminopimelate + H2O <-> LL-2,6-Diaminopimelate + Acetate  (cytosol)

2. Ll-Dap Aminotransferase, EC 2.6.1.83
   LL-2,6-Diaminopimelate + 2-Oxoglutarate -> H2O + L-Glutamate + H+ + tetrahydrodipicolinate  (cytosol)
   Genes: ctr:CT_390

3. L-2-Aminoadipate:2-oxoglutarate aminotransferase, EC 2.6.1.39
   L-2-Aminoadipate + 2-Oxoglutarate <-> L-Glutamate + 2-Oxoadipate  (cytosol)

4. Acetyl-L,L-diaminopimelate aminotransferase, EC 2.6.1.-
   2-Oxoglutarate + N-acetyl-LL-2,6-diaminopimelate <-> L-Glutamate + L-2-Acetamido-6-oxopimelate  (cytosol)

5. N-Succinyl-L-2,6-Diaminoheptanedioate:2-Oxoglutarate Amino-Transferase, EC 2.6.1.17
   2-Oxoglutarate + N-Succinyl-L-2,6-diaminopimelate <-> L-Glutamate + N-Succinyl-L-2-amino-6-oxopimelate  (cytosol)

6. Succinyl-Coa:2,3,4,5-Tetrahydropyridine-2,6-Dicarboxylate N-Succinyltransferase, EC 2.3.1.117
   H2O + Succinyl-CoA + tetrahydrodipicolinate <-> N-Succinyl-L-2-amino-6-oxopimelate + CoA  (cytosol)

7. Acetyl-CoA:L-2,3,4,5-tetrahydrodipicolinate N2-acetyltransferase, EC 2.3.1.89
   H2O + Acetyl-CoA + tetrahydrodipicolinate <-> L-2-Acetamido-6-oxopimelate + CoA  (cytosol)

8. (S)-2,3,4,5-tetrahydropyridine-2,6-dicarboxylate:NAD(P)+ oxidoreductase, EC 1.3.1.26
   tetrahydrodipicolinate + NAD <-> Dihydrodipicolinate + NADH + H+  (cytosol)
   Genes: ctr:CT_364

9. (S)-2,3,4,5-tetrahydropyridine-2,6-dicarboxylate:NAD(P)+ oxidoreductase, EC 1.3.1.26
   NADP + tetrahydrodipicolinate <-> NADPH + H+ + Dihydrodipicolinate  (cytosol)
   Genes: ctr:CT_364

10. DAPE, EC 5.1.1.7
   LL-2,6-Diaminopimelate <-> meso-2,6-Diaminopimelate  (cytosol)
   Genes: ctrd:SOTOND1_00456

11. Udp-N-Acetylmuramoyl-L-Alanyl-D-Glutamate:(L)-Meso-2,6-Diaminoheptanedioate Gamma-Ligase (Adp-Forming), EC 6.3.2.13
   meso-2,6-Diaminopimelate + UDP-N-acetylmuramoyl-L-alanyl-D-glutamate + ATP -> UDP-N-acetylmuramoyl-L-alanyl-D-gamma-glutamyl-meso-2-6-diaminopimelate + ADP + Phosphate + H+  (cytosol)
   Genes: ctrd:SOTOND1_00279

12. UDP-N-acetylmuramoyl-L-alanyl-D-glutamyl-meso-2,6-diaminopimeloyl-D-alanyl-D-alanine synthetase, EC 6.3.2.10, 6.3.2.15
   Ala-Ala + ATP + UDP-N-acetylmuramoyl-L-alanyl-D-gamma-glutamyl-meso-2-6-diaminopimelate <-> UDP-N-acetylmuramoyl-L-alanyl-D-glutamyl-6-carboxy-L-lysyl-D-alanyl- D-alanine + ADP + Phosphate + H+  (cytosol)
   Genes: net:Neut_0908 or ctk:E150_04035

13. Meso-2,6-Diaminoheptanedioate Carboxy-Lyase (L-Lysine-Forming), EC 4.1.1.20
   meso-2,6-Diaminopimelate + H+ -> CO2 + L-Lysine  (cytosol)

14. N-Succinyl-LL-2,6-diaminoheptanedioate amidohydrolase, EC 3.5.1.18
   N-Succinyl-L-2,6-diaminopimelate + H2O <-> Succinate + LL-2,6-Diaminopimelate  (cytosol)

Genes: ctrd:SOTOND1_00279, net:Neut_0908, ctk:E150_04035, ctr:CT_364, ctr:CT_390, ctrd:SOTOND1_00456